One subsystem of Lactobacillus rhamnosus strain 769_LRHA (Tjmoutinho/Lactobacillus), a genome-scale metabolic model of Lacticaseibacillus rhamnosus: 111 reactions and 109 genes (part 1 of 2).
The model file names no subsystems; reactions are grouped by the subsystem or pathway that their identifiers have in BiGG, VMH, KEGG or MetaCyc, so a group may be only a fragment of its pathway.

1. hydrogenase (ubiquinone-8: 2 protons), EC 1.18.99.1
   2 H+ [cytosol] + H2 [cytosol] + Ubiquinone-8 [cytosol] -> 2 H+ [extracellular] + Ubiquinol-8 [cytosol]
   Genes: 47715__SBML_DOToSBML_DOT__peg_._1320 or 47715__SBML_DOToSBML_DOT__peg_._1321 or 47715__SBML_DOToSBML_DOT__peg_._2938

2. L-methionine R-oxide transport via ABC system
   H2O [cytosol] + ATP [cytosol] + L-methionine R-oxide [extracellular] -> ADP [cytosol] + Phosphate [cytosol] + H+ [cytosol] + L-methionine R-oxide [cytosol]
   Genes: (47715__SBML_DOToSBML_DOT__peg_._1447 or 47715__SBML_DOToSBML_DOT__peg_._2948 or 47715__SBML_DOToSBML_DOT__peg_._349 or 47715__SBML_DOToSBML_DOT__peg_._532) and 47715__SBML_DOToSBML_DOT__peg_._347

3. Lead (Pb+2) ABC transporter
   H2O [cytosol] + ATP [cytosol] + Pb [cytosol] -> ADP [cytosol] + Phosphate [cytosol] + H+ [cytosol] + Pb [extracellular]
   Genes: 47715__SBML_DOToSBML_DOT__peg_._1528 or 47715__SBML_DOToSBML_DOT__peg_._2863

4. glycine transport in/out via proton symport, EC 2.A.3.1.-
   Glycine [extracellular] + H+ [extracellular] <-> Glycine [cytosol] + H+ [cytosol]
   Genes: 47715__SBML_DOToSBML_DOT__peg_._1151

5. oligopeptide-transporting ATPase, EC 3.6.3.23, 3.A.1.5.-
   H2O [cytosol] + ATP [cytosol] + L-alanylglycine [extracellular] -> ADP [cytosol] + Phosphate [cytosol] + H+ [cytosol] + L-alanylglycine [cytosol]
   Genes: (47715__SBML_DOToSBML_DOT__peg_._1051 or 47715__SBML_DOToSBML_DOT__peg_._1549 or 47715__SBML_DOToSBML_DOT__peg_._1752) or (47715__SBML_DOToSBML_DOT__peg_._1054 or 47715__SBML_DOToSBML_DOT__peg_._1547 or 47715__SBML_DOToSBML_DOT__peg_._1754) or (47715__SBML_DOToSBML_DOT__peg_._1052 or 47715__SBML_DOToSBML_DOT__peg_._1548 or 47715__SBML_DOToSBML_DOT__peg_._1751) or (47715__SBML_DOToSBML_DOT__peg_._1545 or 47715__SBML_DOToSBML_DOT__peg_._164 or 47715__SBML_DOToSBML_DOT__peg_._1755 or 47715__SBML_DOToSBML_DOT__peg_._2020 or 47715__SBML_DOToSBML_DOT__peg_._2159 or 47715__SBML_DOToSBML_DOT__peg_._968)

6. Dipeptide transport via ABC system (ala-thr), EC 3.A.1.5.-
   H2O [cytosol] + ATP [cytosol] + ala-L-Thr-L [extracellular] -> ADP [cytosol] + Phosphate [cytosol] + H+ [cytosol] + ala-L-Thr-L [cytosol]
   Genes: (47715__SBML_DOToSBML_DOT__peg_._1051 or 47715__SBML_DOToSBML_DOT__peg_._1549 or 47715__SBML_DOToSBML_DOT__peg_._1752) or (47715__SBML_DOToSBML_DOT__peg_._1054 or 47715__SBML_DOToSBML_DOT__peg_._1547 or 47715__SBML_DOToSBML_DOT__peg_._1754) or (47715__SBML_DOToSBML_DOT__peg_._1052 or 47715__SBML_DOToSBML_DOT__peg_._1548 or 47715__SBML_DOToSBML_DOT__peg_._1751) or (47715__SBML_DOToSBML_DOT__peg_._1545 or 47715__SBML_DOToSBML_DOT__peg_._164 or 47715__SBML_DOToSBML_DOT__peg_._1755 or 47715__SBML_DOToSBML_DOT__peg_._2020 or 47715__SBML_DOToSBML_DOT__peg_._2159 or 47715__SBML_DOToSBML_DOT__peg_._968)

7. Dipeptide transport via ABC system (ala-glu), EC 3.A.1.5.-
   H2O [cytosol] + ATP [cytosol] + ala-L-glu-L [extracellular] -> ADP [cytosol] + Phosphate [cytosol] + H+ [cytosol] + ala-L-glu-L [cytosol]
   Genes: (47715__SBML_DOToSBML_DOT__peg_._1051 or 47715__SBML_DOToSBML_DOT__peg_._1549 or 47715__SBML_DOToSBML_DOT__peg_._1752) or (47715__SBML_DOToSBML_DOT__peg_._1054 or 47715__SBML_DOToSBML_DOT__peg_._1547 or 47715__SBML_DOToSBML_DOT__peg_._1754) or (47715__SBML_DOToSBML_DOT__peg_._1052 or 47715__SBML_DOToSBML_DOT__peg_._1548 or 47715__SBML_DOToSBML_DOT__peg_._1751) or (47715__SBML_DOToSBML_DOT__peg_._1545 or 47715__SBML_DOToSBML_DOT__peg_._164 or 47715__SBML_DOToSBML_DOT__peg_._1755 or 47715__SBML_DOToSBML_DOT__peg_._2020 or 47715__SBML_DOToSBML_DOT__peg_._2159 or 47715__SBML_DOToSBML_DOT__peg_._968)

8. salicin transport via PEP:Pyr PTS
   Phosphoenolpyruvate [cytosol] + Salicin [extracellular] <-> Pyruvate [cytosol] + Salicin-6P [cytosol]
   Genes: (47715__SBML_DOToSBML_DOT__peg_._1201 or 47715__SBML_DOToSBML_DOT__peg_._2454 or 47715__SBML_DOToSBML_DOT__peg_._2928) and (47715__SBML_DOToSBML_DOT__peg_._1201 or 47715__SBML_DOToSBML_DOT__peg_._2454 or 47715__SBML_DOToSBML_DOT__peg_._2928) and (47715__SBML_DOToSBML_DOT__peg_._1201 or 47715__SBML_DOToSBML_DOT__peg_._2454 or 47715__SBML_DOToSBML_DOT__peg_._2928) and (47715__SBML_DOToSBML_DOT__peg_._188 or 47715__SBML_DOToSBML_DOT__peg_._2783)

9. D-glucosamine transport via PEP:Pyr PTS
   Phosphoenolpyruvate [cytosol] + GLUM [extracellular] <-> Pyruvate [cytosol] + D-Glucosamine phosphate [cytosol]
   Genes: 47715__SBML_DOToSBML_DOT__peg_._188 or 47715__SBML_DOToSBML_DOT__peg_._2783

10. D-fructose transport via PEP:Pyr PTS
   Phosphoenolpyruvate [cytosol] + D-Fructose [extracellular] <-> Pyruvate [cytosol] + D-fructose-1-phosphate [cytosol]
   Genes: (47715__SBML_DOToSBML_DOT__peg_._188 or 47715__SBML_DOToSBML_DOT__peg_._2783) and (47715__SBML_DOToSBML_DOT__peg_._2438 or 47715__SBML_DOToSBML_DOT__peg_._704) and (47715__SBML_DOToSBML_DOT__peg_._2438 or 47715__SBML_DOToSBML_DOT__peg_._704) and 47715__SBML_DOToSBML_DOT__peg_._704

11. mannitol transport via PEP:Pyr PTS
   Phosphoenolpyruvate [cytosol] + D-Mannitol [extracellular] <-> Pyruvate [cytosol] + D-mannitol-1-phosphate [cytosol]
   Genes: (47715__SBML_DOToSBML_DOT__peg_._188 or 47715__SBML_DOToSBML_DOT__peg_._2783) and 47715__SBML_DOToSBML_DOT__peg_._3032 and 47715__SBML_DOToSBML_DOT__peg_._3034 and 47715__SBML_DOToSBML_DOT__peg_._3034

12. maltose transport via PEP:Pyr PTS
   Phosphoenolpyruvate [cytosol] + Maltose [extracellular] <-> Pyruvate [cytosol] + maltose-6-phosphate [cytosol]
   Genes: (47715__SBML_DOToSBML_DOT__peg_._1466 or 47715__SBML_DOToSBML_DOT__peg_._2443) and (47715__SBML_DOToSBML_DOT__peg_._1466 or 47715__SBML_DOToSBML_DOT__peg_._2443) and (47715__SBML_DOToSBML_DOT__peg_._188 or 47715__SBML_DOToSBML_DOT__peg_._2783)

13. sucrose transport via PEP:Pyr PTS
   Phosphoenolpyruvate [cytosol] + Sucrose [extracellular] <-> Pyruvate [cytosol] + 6-Phosphosucrose [cytosol]
   Genes: (47715__SBML_DOToSBML_DOT__peg_._188 or 47715__SBML_DOToSBML_DOT__peg_._2783) and 47715__SBML_DOToSBML_DOT__peg_._2224 and 47715__SBML_DOToSBML_DOT__peg_._2224

14. Galactitol transport via PEP:Pyr PTS
   Phosphoenolpyruvate [cytosol] + Dulcose [extracellular] <-> Pyruvate [cytosol] + Galactitol 1-phosphate [cytosol]
   Genes: (47715__SBML_DOToSBML_DOT__peg_._103 or 47715__SBML_DOToSBML_DOT__peg_._2034) and (47715__SBML_DOToSBML_DOT__peg_._188 or 47715__SBML_DOToSBML_DOT__peg_._2783)

15. N-Acetyl-D-glucosamine transport via PEP:Pyr PTS
   Phosphoenolpyruvate [cytosol] + N-Acetyl-D-glucosamine [extracellular] <-> Pyruvate [cytosol] + N-Acetyl-D-glucosamine 6-phosphate [cytosol]
   Genes: 47715__SBML_DOToSBML_DOT__peg_._188 or 47715__SBML_DOToSBML_DOT__peg_._2783

16. arbutin transport via PEP:Pyr PTS
   Phosphoenolpyruvate [cytosol] + Ursin [extracellular] <-> Pyruvate [cytosol] + Arbutin-6P [cytosol]
   Genes: (47715__SBML_DOToSBML_DOT__peg_._1201 or 47715__SBML_DOToSBML_DOT__peg_._2454 or 47715__SBML_DOToSBML_DOT__peg_._2928) and (47715__SBML_DOToSBML_DOT__peg_._1201 or 47715__SBML_DOToSBML_DOT__peg_._2454 or 47715__SBML_DOToSBML_DOT__peg_._2928) and (47715__SBML_DOToSBML_DOT__peg_._1201 or 47715__SBML_DOToSBML_DOT__peg_._2454 or 47715__SBML_DOToSBML_DOT__peg_._2928) and (47715__SBML_DOToSBML_DOT__peg_._188 or 47715__SBML_DOToSBML_DOT__peg_._2783)

17. Lactose transport via PEP:Pyr PTS
   Phosphoenolpyruvate [cytosol] + LACT [extracellular] <-> Pyruvate [cytosol] + Lactose-6-phosphate [cytosol]
   Genes: (47715__SBML_DOToSBML_DOT__peg_._200 or 47715__SBML_DOToSBML_DOT__peg_._786) or (47715__SBML_DOToSBML_DOT__peg_._198 or 47715__SBML_DOToSBML_DOT__peg_._788) or (47715__SBML_DOToSBML_DOT__peg_._200 or 47715__SBML_DOToSBML_DOT__peg_._786)

18. D-sorbitol transport via PEP:Pyr PTS
   Phosphoenolpyruvate [cytosol] + Sorbitol [extracellular] <-> Pyruvate [cytosol] + Sorbitol 6-phosphate [cytosol]
   Genes: (47715__SBML_DOToSBML_DOT__peg_._188 or 47715__SBML_DOToSBML_DOT__peg_._2783) and 47715__SBML_DOToSBML_DOT__peg_._261 and 47715__SBML_DOToSBML_DOT__peg_._263

19. D-mannose transport via PEP:Pyr PTS
   Phosphoenolpyruvate [cytosol] + D-Mannose [extracellular] <-> Pyruvate [cytosol] + D-mannose-6-phosphate [cytosol]
   Genes: 47715__SBML_DOToSBML_DOT__peg_._2139 or ((47715__SBML_DOToSBML_DOT__peg_._188 or 47715__SBML_DOToSBML_DOT__peg_._2783) and (47715__SBML_DOToSBML_DOT__peg_._2141 or 47715__SBML_DOToSBML_DOT__peg_._2410) and 47715__SBML_DOToSBML_DOT__peg_._2140 and 47715__SBML_DOToSBML_DOT__peg_._2141)

20. D-glucose transport via PEP:Pyr PTS
   D-Glucose [extracellular] + Phosphoenolpyruvate [cytosol] <-> Pyruvate [cytosol] + D-glucose-6-phosphate [cytosol]
   Genes: (47715__SBML_DOToSBML_DOT__peg_._188 or 47715__SBML_DOToSBML_DOT__peg_._2783) or ((47715__SBML_DOToSBML_DOT__peg_._1466 or 47715__SBML_DOToSBML_DOT__peg_._2443) and (47715__SBML_DOToSBML_DOT__peg_._1466 or 47715__SBML_DOToSBML_DOT__peg_._2443))

21. trehalose transport via PEP:Pyr PTS
   Phosphoenolpyruvate [cytosol] + TRHL [extracellular] <-> Pyruvate [cytosol] + Trehalose 6-phosphate [cytosol]
   Genes: (47715__SBML_DOToSBML_DOT__peg_._188 or 47715__SBML_DOToSBML_DOT__peg_._2783) and 47715__SBML_DOToSBML_DOT__peg_._575 and 47715__SBML_DOToSBML_DOT__peg_._575

22. cellobiose transport via PEP:Pyr PTS
   Phosphoenolpyruvate [cytosol] + CELB [extracellular] <-> Pyruvate [cytosol] + cellobiose 6-phoshate [cytosol]
   Genes: ((47715__SBML_DOToSBML_DOT__peg_._2662 or 47715__SBML_DOToSBML_DOT__peg_._2835 or 47715__SBML_DOToSBML_DOT__peg_._903) and (47715__SBML_DOToSBML_DOT__peg_._2665 or 47715__SBML_DOToSBML_DOT__peg_._2837 or 47715__SBML_DOToSBML_DOT__peg_._907)) or (47715__SBML_DOToSBML_DOT__peg_._2664 or 47715__SBML_DOToSBML_DOT__peg_._2838 or 47715__SBML_DOToSBML_DOT__peg_._2978)

23. Cadmium-translocating P-type ATPase, EC 3.6.3.3, 3.6.3.46, 3.A.3.-.-
   H2O [cytosol] + ATP [cytosol] + Cd2+ [cytosol] -> ADP [cytosol] + Phosphate [cytosol] + H+ [cytosol] + Cd2+ [extracellular]
   Genes: 47715__SBML_DOToSBML_DOT__peg_._1528 or 47715__SBML_DOToSBML_DOT__peg_._2863

24. ATP phosphohydrolase (glycerol-3-phosphate-importing), EC 3.6.3.20, 7.6.2.j
   H2O [cytosol] + ATP [cytosol] + Glycerol-3-phosphate [extracellular] -> ADP [cytosol] + Phosphate [cytosol] + H+ [cytosol] + Glycerol-3-phosphate [cytosol]
   Genes: 47715__SBML_DOToSBML_DOT__peg_._1989 or 47715__SBML_DOToSBML_DOT__peg_._1987 or 47715__SBML_DOToSBML_DOT__peg_._1988

25. H2Ot5
   H2O [cytosol] -> H2O [extracellular]

26. oligopeptide-transporting ATPase, EC 3.6.3.23, 3.A.1.5.-
   H2O [cytosol] + ATP [cytosol] + Cys-Gly [extracellular] -> ADP [cytosol] + Phosphate [cytosol] + H+ [cytosol] + Cys-Gly [cytosol]
   Genes: (47715__SBML_DOToSBML_DOT__peg_._1051 or 47715__SBML_DOToSBML_DOT__peg_._1549 or 47715__SBML_DOToSBML_DOT__peg_._1752) or (47715__SBML_DOToSBML_DOT__peg_._1054 or 47715__SBML_DOToSBML_DOT__peg_._1547 or 47715__SBML_DOToSBML_DOT__peg_._1754) or (47715__SBML_DOToSBML_DOT__peg_._1052 or 47715__SBML_DOToSBML_DOT__peg_._1548 or 47715__SBML_DOToSBML_DOT__peg_._1751) or (47715__SBML_DOToSBML_DOT__peg_._1545 or 47715__SBML_DOToSBML_DOT__peg_._164 or 47715__SBML_DOToSBML_DOT__peg_._1755 or 47715__SBML_DOToSBML_DOT__peg_._2020 or 47715__SBML_DOToSBML_DOT__peg_._2159 or 47715__SBML_DOToSBML_DOT__peg_._968)

27. D-gluconate transport via proton symport, reversible
   H+ [extracellular] + GLCN [extracellular] <-> H+ [cytosol] + GLCN [cytosol]
   Genes: 47715__SBML_DOToSBML_DOT__peg_._470

28. Ammonia transport via diffusion
   NH3 [extracellular] <-> NH3 [cytosol]
   Genes: 47715__SBML_DOToSBML_DOT__peg_._1811

29. hexanesulfonate transport via ABC system
   H2O [cytosol] + ATP [cytosol] + hexanesulfonate [extracellular] -> ADP [cytosol] + Phosphate [cytosol] + H+ [cytosol] + hexanesulfonate [cytosol]
   Genes: 47715__SBML_DOToSBML_DOT__peg_._2743

30. iron (II) transport via ABC system
   H2O [cytosol] + ATP [cytosol] + Fe2+ [extracellular] -> ADP [cytosol] + Phosphate [cytosol] + H+ [cytosol] + Fe2+ [cytosol]
   Genes: 47715__SBML_DOToSBML_DOT__peg_._395 or 47715__SBML_DOToSBML_DOT__peg_._396

31. oligopeptide-transporting ATPase, EC 3.6.3.23, 3.A.1.5.-
   H2O [cytosol] + ATP [cytosol] + Gly-Met [extracellular] -> ADP [cytosol] + Phosphate [cytosol] + H+ [cytosol] + Gly-Met [cytosol]
   Genes: (47715__SBML_DOToSBML_DOT__peg_._1051 or 47715__SBML_DOToSBML_DOT__peg_._1549 or 47715__SBML_DOToSBML_DOT__peg_._1752) or (47715__SBML_DOToSBML_DOT__peg_._1054 or 47715__SBML_DOToSBML_DOT__peg_._1547 or 47715__SBML_DOToSBML_DOT__peg_._1754) or (47715__SBML_DOToSBML_DOT__peg_._1052 or 47715__SBML_DOToSBML_DOT__peg_._1548 or 47715__SBML_DOToSBML_DOT__peg_._1751) or (47715__SBML_DOToSBML_DOT__peg_._1545 or 47715__SBML_DOToSBML_DOT__peg_._164 or 47715__SBML_DOToSBML_DOT__peg_._1755 or 47715__SBML_DOToSBML_DOT__peg_._2020 or 47715__SBML_DOToSBML_DOT__peg_._2159 or 47715__SBML_DOToSBML_DOT__peg_._968)

32. phosphate-transporting ATPase, EC 3.6.3.27, 3.A.1.7.-, 7.3.2.1
   H2O [cytosol] + ATP [cytosol] + Phosphate [extracellular] <-> ADP [cytosol] + 2 Phosphate [cytosol] + H+ [cytosol]
   Genes: (47715__SBML_DOToSBML_DOT__peg_._1834 or 47715__SBML_DOToSBML_DOT__peg_._2098) and (47715__SBML_DOToSBML_DOT__peg_._2101 or 47715__SBML_DOToSBML_DOT__peg_._2102) and 47715__SBML_DOToSBML_DOT__peg_._2099 and 47715__SBML_DOToSBML_DOT__peg_._2100

33. nonpolar-amino-acid-transporting ATPase, EC 3.6.3.22
   H2O [cytosol] + ATP [cytosol] + L-Methionine [extracellular] -> ADP [cytosol] + Phosphate [cytosol] + L-Methionine [cytosol] + H+ [cytosol]
   Genes: (47715__SBML_DOToSBML_DOT__peg_._1447 or 47715__SBML_DOToSBML_DOT__peg_._2948 or 47715__SBML_DOToSBML_DOT__peg_._349 or 47715__SBML_DOToSBML_DOT__peg_._532) and 47715__SBML_DOToSBML_DOT__peg_._347

34. cytochrome oxidase bo3 (ubiquinol-8: 2.5 protons)
   0.5 O2 [cytosol] + 2.5 H+ [cytosol] + Ubiquinol-8 [cytosol] -> H2O [cytosol] + 2.5 H+ [extracellular] + Ubiquinone-8 [cytosol]
   Genes: (47715__SBML_DOToSBML_DOT__peg_._1320 or 47715__SBML_DOToSBML_DOT__peg_._1321 or 47715__SBML_DOToSBML_DOT__peg_._2937) and (47715__SBML_DOToSBML_DOT__peg_._1320 or 47715__SBML_DOToSBML_DOT__peg_._1321 or 47715__SBML_DOToSBML_DOT__peg_._2938)

35. Choline ABC transport
   H2O [cytosol] + ATP [cytosol] + Choline sulfate [extracellular] -> ADP [cytosol] + Phosphate [cytosol] + H+ [cytosol] + Choline sulfate [cytosol]
   Genes: 47715__SBML_DOToSBML_DOT__peg_._1261

36. zinc transport via ABC system, EC 3.A.1.15.-, 7.2.2.s
   H2O [cytosol] + ATP [cytosol] + Zn2+ [extracellular] -> ADP [cytosol] + Phosphate [cytosol] + Zn2+ [cytosol] + H+ [cytosol]
   Genes: 47715__SBML_DOToSBML_DOT__peg_._468

37. choline transport via ABC system
   H2O [cytosol] + ATP [cytosol] + Choline [extracellular] -> ADP [cytosol] + Phosphate [cytosol] + H+ [cytosol] + Choline [cytosol]
   Genes: 47715__SBML_DOToSBML_DOT__peg_._1261

38. oligopeptide-transporting ATPase, EC 3.6.3.23, 3.A.1.5.-
   H2O [cytosol] + ATP [cytosol] + ala-L-asp-L [extracellular] -> ADP [cytosol] + Phosphate [cytosol] + H+ [cytosol] + ala-L-asp-L [cytosol]
   Genes: (47715__SBML_DOToSBML_DOT__peg_._1051 or 47715__SBML_DOToSBML_DOT__peg_._1549 or 47715__SBML_DOToSBML_DOT__peg_._1752) or (47715__SBML_DOToSBML_DOT__peg_._1054 or 47715__SBML_DOToSBML_DOT__peg_._1547 or 47715__SBML_DOToSBML_DOT__peg_._1754) or (47715__SBML_DOToSBML_DOT__peg_._1052 or 47715__SBML_DOToSBML_DOT__peg_._1548 or 47715__SBML_DOToSBML_DOT__peg_._1751) or (47715__SBML_DOToSBML_DOT__peg_._1545 or 47715__SBML_DOToSBML_DOT__peg_._164 or 47715__SBML_DOToSBML_DOT__peg_._1755 or 47715__SBML_DOToSBML_DOT__peg_._2020 or 47715__SBML_DOToSBML_DOT__peg_._2159 or 47715__SBML_DOToSBML_DOT__peg_._968)

39. melibiose transport in via symport
   H+ [extracellular] + Melibiose [extracellular] <-> H+ [cytosol] + Melibiose [cytosol]
   Genes: 47715__SBML_DOToSBML_DOT__peg_._390

40. ethanesulfonate transport via ABC system
   H2O [cytosol] + ATP [cytosol] + ethanesulfonate [extracellular] -> ADP [cytosol] + Phosphate [cytosol] + H+ [cytosol] + ethanesulfonate [cytosol]
   Genes: 47715__SBML_DOToSBML_DOT__peg_._2743

41. ATP phosphohydrolase (taurine-importing), EC 3.6.3.36, 3.A.1.17.-
   H2O [cytosol] + ATP [cytosol] + Taurine [extracellular] -> ADP [cytosol] + Phosphate [cytosol] + H+ [cytosol] + Taurine [cytosol]
   Genes: 47715__SBML_DOToSBML_DOT__peg_._2743

42. Gly-Phe ABC transporters, EC 3.A.1.5.-
   H2O [cytosol] + ATP [cytosol] + Gly-Phe [extracellular] -> ADP [cytosol] + Phosphate [cytosol] + H+ [cytosol] + Gly-Phe [cytosol]
   Genes: (47715__SBML_DOToSBML_DOT__peg_._1051 or 47715__SBML_DOToSBML_DOT__peg_._1549 or 47715__SBML_DOToSBML_DOT__peg_._1752) or (47715__SBML_DOToSBML_DOT__peg_._1054 or 47715__SBML_DOToSBML_DOT__peg_._1547 or 47715__SBML_DOToSBML_DOT__peg_._1754) or (47715__SBML_DOToSBML_DOT__peg_._1052 or 47715__SBML_DOToSBML_DOT__peg_._1548 or 47715__SBML_DOToSBML_DOT__peg_._1751) or (47715__SBML_DOToSBML_DOT__peg_._1545 or 47715__SBML_DOToSBML_DOT__peg_._164 or 47715__SBML_DOToSBML_DOT__peg_._1755 or 47715__SBML_DOToSBML_DOT__peg_._2020 or 47715__SBML_DOToSBML_DOT__peg_._2159 or 47715__SBML_DOToSBML_DOT__peg_._968)

43. D-serine transport via proton symport, EC 2.A.3.1.-
   H+ [extracellular] + D-Serine [extracellular] <-> H+ [cytosol] + D-Serine [cytosol]
   Genes: 47715__SBML_DOToSBML_DOT__peg_._1151

44. SERt2, EC 2.A.42.-.-
   L-Serine [extracellular] + H+ [extracellular] <-> L-Serine [cytosol] + H+ [cytosol]
   Genes: 47715__SBML_DOToSBML_DOT__peg_._1151

45. D-xylose transport in via proton symport
   H+ [extracellular] + Xylose [extracellular] <-> H+ [cytosol] + Xylose [cytosol]
   Genes: 47715__SBML_DOToSBML_DOT__peg_._1924

46. D-methionine transport via ABC system, EC 7.4.2.j
   H2O [cytosol] + ATP [cytosol] + D-Methionine [extracellular] -> ADP [cytosol] + Phosphate [cytosol] + H+ [cytosol] + D-Methionine [cytosol]
   Genes: (47715__SBML_DOToSBML_DOT__peg_._1447 or 47715__SBML_DOToSBML_DOT__peg_._2948 or 47715__SBML_DOToSBML_DOT__peg_._349 or 47715__SBML_DOToSBML_DOT__peg_._532) and 47715__SBML_DOToSBML_DOT__peg_._347

47. Butyro-betaine ABC transport
   H2O [cytosol] + ATP [cytosol] + Butyro-betaine [extracellular] -> ADP [cytosol] + Phosphate [cytosol] + H+ [cytosol] + Butyro-betaine [cytosol]
   Genes: (47715__SBML_DOToSBML_DOT__peg_._2309 or 47715__SBML_DOToSBML_DOT__peg_._2579) and (47715__SBML_DOToSBML_DOT__peg_._2310 or 47715__SBML_DOToSBML_DOT__peg_._2578) and (47715__SBML_DOToSBML_DOT__peg_._2311 or 47715__SBML_DOToSBML_DOT__peg_._2578)

48. Gly-Cys ABC transporters, EC 3.A.1.5.-
   H2O [cytosol] + ATP [cytosol] + Gly-Cys [extracellular] -> ADP [cytosol] + Phosphate [cytosol] + H+ [cytosol] + Gly-Cys [cytosol]
   Genes: (47715__SBML_DOToSBML_DOT__peg_._1051 or 47715__SBML_DOToSBML_DOT__peg_._1549 or 47715__SBML_DOToSBML_DOT__peg_._1752) or (47715__SBML_DOToSBML_DOT__peg_._1054 or 47715__SBML_DOToSBML_DOT__peg_._1547 or 47715__SBML_DOToSBML_DOT__peg_._1754) or (47715__SBML_DOToSBML_DOT__peg_._1052 or 47715__SBML_DOToSBML_DOT__peg_._1548 or 47715__SBML_DOToSBML_DOT__peg_._1751) or (47715__SBML_DOToSBML_DOT__peg_._1545 or 47715__SBML_DOToSBML_DOT__peg_._164 or 47715__SBML_DOToSBML_DOT__peg_._1755 or 47715__SBML_DOToSBML_DOT__peg_._2020 or 47715__SBML_DOToSBML_DOT__peg_._2159 or 47715__SBML_DOToSBML_DOT__peg_._968)

49. Xanthine ion-coupled transport, EC 2.A.40.-.-
   H+ [extracellular] + XAN [extracellular] <-> H+ [cytosol] + XAN [cytosol]
   Genes: 47715__SBML_DOToSBML_DOT__peg_._66

50. oligopeptide-transporting ATPase, EC 3.6.3.23, 3.A.1.5.-
   H2O [cytosol] + ATP [cytosol] + Gly-Gln [extracellular] -> ADP [cytosol] + Phosphate [cytosol] + H+ [cytosol] + Gly-Gln [cytosol]
   Genes: (47715__SBML_DOToSBML_DOT__peg_._1051 or 47715__SBML_DOToSBML_DOT__peg_._1549 or 47715__SBML_DOToSBML_DOT__peg_._1752) or (47715__SBML_DOToSBML_DOT__peg_._1054 or 47715__SBML_DOToSBML_DOT__peg_._1547 or 47715__SBML_DOToSBML_DOT__peg_._1754) or (47715__SBML_DOToSBML_DOT__peg_._1052 or 47715__SBML_DOToSBML_DOT__peg_._1548 or 47715__SBML_DOToSBML_DOT__peg_._1751) or (47715__SBML_DOToSBML_DOT__peg_._1545 or 47715__SBML_DOToSBML_DOT__peg_._164 or 47715__SBML_DOToSBML_DOT__peg_._1755 or 47715__SBML_DOToSBML_DOT__peg_._2020 or 47715__SBML_DOToSBML_DOT__peg_._2159 or 47715__SBML_DOToSBML_DOT__peg_._968)

Subsystem: Transport